Bacteroides sp. 2_2_4 (cgj-tang/MAMBO_MCMC_run): TETRAHYDROBIOPTERIN METABOLISM
Organism: Bacteroides sp.
3 reactions and 1 gene.
The model file names no subsystems; reactions are grouped by the subsystem or pathway that their identifiers have in BiGG, VMH, KEGG or MetaCyc, so a group may be only a fragment of its pathway.

1. GTP 7,8-8,9-dihydrolase Folate biosynthesis EC:3.5.4.16 (r0120)
   GTP + H2O => Formamidopyrimidine nucleoside triphosphate  (cytosol)
   Genes: 0000000.0.peg.4035 [g393]

2. 2-Amino-4-hydroxy-6-(erythro-1,2,3-trihydroxypropyl) dihydropteridine triphosphate 7,8-8,9-dihydrolase Folate biosynthesis EC:3.5.4.16 (r0708)
   7,8-dihydroneopterin 3'-triphosphate(4-) + H2O => 2,5-Diamino-6-(5-triphosphoryl-3,4-trihydroxy-2-oxopentyl)- amino-4-oxopyrimidine  (cytosol)
   Genes: 0000000.0.peg.4035 [g393]

3. GTP 7,8-8,9-dihydrolase Folate biosynthesis EC:3.5.4.16 (r0777)
   2,5-Diaminopyrimidine nucleoside triphosphate => 2,5-Diamino-6-(5-triphosphoryl-3,4-trihydroxy-2-oxopentyl)- amino-4-oxopyrimidine  (cytosol)
   Genes: 0000000.0.peg.4035 [g393]